One subsystem of modelKMX_Hemoglobin (edkerk/pcSecYeastSpecies), a genome-scale metabolic model of an organism or community that the file does not name: 21465 reactions and 269 genes (part 58 of 97).
The model file names no subsystems; reactions are grouped by the subsystem or pathway that their identifiers have in BiGG, VMH, KEGG or MetaCyc, so a group may be only a fragment of its pathway.

11510. r_1338_20_fwd_complex_formation
   KLMA_50364_folding [cell envelope] => r 1338 20 fwd complex [cytoplasm]

11511. r_1338_20_rvs_complex_formation
   KLMA_50364_folding [cell envelope] => r 1338 20 rvs complex [cytoplasm]

11512. r_1339_20_fwd_complex_formation
   KLMA_50364_folding [cell envelope] => r 1339 20 fwd complex [cytoplasm]

11513. r_1339_20_rvs_complex_formation
   KLMA_50364_folding [cell envelope] => r 1339 20 rvs complex [cytoplasm]

11514. r_1343_20_fwd_complex_formation
   KLMA_50364_folding [cell envelope] => r 1343 20 fwd complex [cytoplasm]

11515. r_1343_20_rvs_complex_formation
   KLMA_50364_folding [cell envelope] => r 1343 20 rvs complex [cytoplasm]

11516. r_1344_20_fwd_complex_formation
   KLMA_50364_folding [cell envelope] => r 1344 20 fwd complex [cytoplasm]

11517. r_1344_20_rvs_complex_formation
   KLMA_50364_folding [cell envelope] => r 1344 20 rvs complex [cytoplasm]

11518. r_1350_20_fwd_complex_formation
   KLMA_50364_folding [cell envelope] => r 1350 20 fwd complex [cytoplasm]

11519. r_1350_20_rvs_complex_formation
   KLMA_50364_folding [cell envelope] => r 1350 20 rvs complex [cytoplasm]

11520. r_1355_20_fwd_complex_formation
   KLMA_50364_folding [cell envelope] => r 1355 20 fwd complex [cytoplasm]

11521. r_1355_20_rvs_complex_formation
   KLMA_50364_folding [cell envelope] => r 1355 20 rvs complex [cytoplasm]

11522. r_1380_18_fwd_complex_formation
   KLMA_50364_folding [cell envelope] => r 1380 18 fwd complex [cytoplasm]

11523. r_1380_18_rvs_complex_formation
   KLMA_50364_folding [cell envelope] => r 1380 18 rvs complex [cytoplasm]

11524. r_1381_18_fwd_complex_formation
   KLMA_50364_folding [cell envelope] => r 1381 18 fwd complex [cytoplasm]

11525. r_1381_18_rvs_complex_formation
   KLMA_50364_folding [cell envelope] => r 1381 18 rvs complex [cytoplasm]

11526. r_1382_21_fwd_complex_formation
   KLMA_50364_folding [cell envelope] => r 1382 21 fwd complex [cytoplasm]

11527. r_1382_21_rvs_complex_formation
   KLMA_50364_folding [cell envelope] => r 1382 21 rvs complex [cytoplasm]

11528. r_1390_20_fwd_complex_formation
   KLMA_50364_folding [cell envelope] => r 1390 20 fwd complex [cytoplasm]

11529. r_1390_20_rvs_complex_formation
   KLMA_50364_folding [cell envelope] => r 1390 20 rvs complex [cytoplasm]

11530. r_1392_14_fwd_complex_formation
   KLMA_50364_folding [cell envelope] => r 1392 14 fwd complex [cytoplasm]

11531. r_1392_14_rvs_complex_formation
   KLMA_50364_folding [cell envelope] => r 1392 14 rvs complex [cytoplasm]

11532. r_1395_13_fwd_complex_formation
   KLMA_50364_folding [cell envelope] => r 1395 13 fwd complex [cytoplasm]

11533. r_1395_13_rvs_complex_formation
   KLMA_50364_folding [cell envelope] => r 1395 13 rvs complex [cytoplasm]

11534. r_1398_20_fwd_complex_formation
   KLMA_50364_folding [cell envelope] => r 1398 20 fwd complex [cytoplasm]

11535. r_1398_20_rvs_complex_formation
   KLMA_50364_folding [cell envelope] => r 1398 20 rvs complex [cytoplasm]

11536. r_1426_13_fwd_complex_formation
   KLMA_50364_folding [cell envelope] => r 1426 13 fwd complex [cytoplasm]

11537. r_1426_13_rvs_complex_formation
   KLMA_50364_folding [cell envelope] => r 1426 13 rvs complex [cytoplasm]

11538. r_1434_13_fwd_complex_formation
   KLMA_50364_folding [cell envelope] => r 1434 13 fwd complex [cytoplasm]

11539. r_1434_13_rvs_complex_formation
   KLMA_50364_folding [cell envelope] => r 1434 13 rvs complex [cytoplasm]

11540. r_1562_20_fwd_complex_formation
   KLMA_50364_folding [cell envelope] => r 1562 20 fwd complex [cytoplasm]

11541. r_1562_20_rvs_complex_formation
   KLMA_50364_folding [cell envelope] => r 1562 20 rvs complex [cytoplasm]

11542. KLMA_50368 Signal peptidase
   H2O [cytoplasm] + KLMA 50368 translocate 3 [cytoplasm] => KLMA_50368 [endoplasmic reticulum] + KLMA_50368_sp [endoplasmic reticulum]

11543. KLMA_50368_OG_EROG_Pmt2p_Pmt5p_Pmt1p_Pmt6p_Pmt4p_Pmt3p_complex ER O-glycosylation
   6 dolichyl D-mannosyl phosphate [endoplasmic reticulum] + KLMA_50368 [endoplasmic reticulum] => 6 dolichyl phosphate[endoplasmic reticulum] + KLMA_50368_OG_M1 [endoplasmic reticulum]

11544. KLMA_50368_OG_M1_ERNG_NG_OSTC_complex ER N-glycosylation
   11 Glucose(3)Mannose(9)GlucoseNAc(2)-PP-dolichol [endoplasmic reticulum] + KLMA_50368_OG_M1 [endoplasmic reticulum] => 11 dolichyl phosphate[endoplasmic reticulum] + KLMA_50368_OG_M1_G3M9 [endoplasmic reticulum]

11545. KLMA_50368_export sp to cytosol
   KLMA_50368_sp [endoplasmic reticulum] => KLMA 50368 sp [cytoplasm]

11546. KLMA_50368_OG_M1_M9_Survaliancecplx formation of misfoled protein_Yos9p_Hrd1p_Hrd3p
   8 Ubiquitin for Transfer [cytoplasm] + KLMA_50368_OG_M1_M9_misf_G5 [endoplasmic reticulum] => 8 Ubiquitin [cytoplasm] + KLMA 50368 OG M1 M9 misf G6 [cytoplasm]

11547. KLMA 50368 OG M1 M9 ERAD sec Dsk2p Rad23p Png1p Uba1p complex
   KLMA 50368 OG M1 M9 misf G6 [cytoplasm] => 22 N-acetyl-alpha-D-glucosamine 1-phosphate [cytoplasm] + 83 D-mannose [endoplasmic reticulum] + KLMA 50368 misfolding [cytoplasm]

11548. KLMA 50368 OG M1 M8 GNG G4 GOG G2 mature LDSV Arf1p Sec3p Sec5p Sec6p Sec8p Sec10p Sec15p Exo70p Exo84p Sec4p Chc1p Clc1p
   H2O [cytoplasm] + GTP [cytoplasm] + KLMA 50368 OG M1 M8 GNG G4 GOG G2 mature[Golgi] [Golgi] => H+ [cytoplasm] + phosphate [cytoplasm] + GDP [cytoplasm] + KLMA_50368_folding [cell envelope]

11549. r_0900_3_fwd_complex_formation
   KLMA_50368_folding [cell envelope] => r 0900 3 fwd complex [cytoplasm]

11550. r_0900_3_rvs_complex_formation
   KLMA_50368_folding [cell envelope] => r 0900 3 rvs complex [cytoplasm]

11551. r_0901_3_fwd_complex_formation
   KLMA_50368_folding [cell envelope] => r 0901 3 fwd complex [cytoplasm]

11552. r_0901_3_rvs_complex_formation
   KLMA_50368_folding [cell envelope] => r 0901 3 rvs complex [cytoplasm]

11553. KLMA_50381 Signal peptidase
   H2O [cytoplasm] + KLMA 50381 translocate 3 [cytoplasm] => KLMA_50381 [endoplasmic reticulum] + KLMA_50381_sp [endoplasmic reticulum]

11554. KLMA_50381_ERNG_NG_OSTC_complex ER N-glycosylation
   3 Glucose(3)Mannose(9)GlucoseNAc(2)-PP-dolichol [endoplasmic reticulum] + KLMA_50381 [endoplasmic reticulum] => 3 dolichyl phosphate[endoplasmic reticulum] + KLMA_50381_G3M9 [endoplasmic reticulum]

11555. KLMA_50381_export sp to cytosol
   KLMA_50381_sp [endoplasmic reticulum] => KLMA 50381 sp [cytoplasm]

11556. KLMA_50381_M9_Survaliancecplx formation of misfoled protein_Yos9p_Hrd1p_Hrd3p
   8 Ubiquitin for Transfer [cytoplasm] + KLMA_50381_M9_misf_G5 [endoplasmic reticulum] => 8 Ubiquitin [cytoplasm] + KLMA 50381 M9 misf G6 [cytoplasm]

11557. KLMA 50381 M9 ERAD sec Dsk2p Rad23p Png1p Uba1p complex
   KLMA 50381 M9 misf G6 [cytoplasm] => 6 N-acetyl-alpha-D-glucosamine 1-phosphate [cytoplasm] + 21 D-mannose [endoplasmic reticulum] + KLMA 50381 misfolding [cytoplasm]

11558. KLMA_50390 Signal peptidase
   H2O [cytoplasm] + KLMA 50390 translocate 3 [cytoplasm] => KLMA_50390 [endoplasmic reticulum] + KLMA_50390_sp [endoplasmic reticulum]

11559. KLMA_50390_OG_EROG_Pmt2p_Pmt5p_Pmt1p_Pmt6p_Pmt4p_Pmt3p_complex ER O-glycosylation
   dolichyl D-mannosyl phosphate [endoplasmic reticulum] + KLMA_50390 [endoplasmic reticulum] => dolichyl phosphate[endoplasmic reticulum] + KLMA_50390_OG_M1 [endoplasmic reticulum]

11560. KLMA_50390_export sp to cytosol
   KLMA_50390_sp [endoplasmic reticulum] => KLMA 50390 sp [cytoplasm]

11561. KLMA 50390 OG M1 ERADM sec Sbh1p Sss1p Ssh1p Cdc48p Ubx2p Ufd1p Npl4p complex
   8 Ubiquitin for Transfer [cytoplasm] + KLMA_50390_OG_M1_misf_G5 [endoplasmic reticulum] => 8 Ubiquitin [cytoplasm] + KLMA 50390 OG M1 misf G6 [cytoplasm]

11562. KLMA 50390 OG M1 ERAD sec Dsk2p Rad23p Png1p Uba1p complex
   KLMA 50390 OG M1 misf G6 [cytoplasm] => D-mannose [endoplasmic reticulum] + KLMA 50390 misfolding [cytoplasm]

11563. KLMA 50390 OG M1 GOG G2 mature GLER COPI formation Arf1p Gea1p Gea2p Rer1p Erd2p Cop1p Sec26p Sec27p Sec21p Ret2p Sec28p Ret3p
   2 H2O [cytoplasm] + 2 GTP [cytoplasm] + KLMA 50390 OG M1 GOG G2 mature[Golgi] [Golgi] => 2 H+ [cytoplasm] + 2 phosphate [cytoplasm] + 2 GDP [cytoplasm] + KLMA 50390 OG M1 GOG G2 mature COPI G1 [cytoplasm]

11564. KLMA 50390 OG M1 GOG G2 mature GLER COPI uncoating and fission Rer1p Ret2p Cop1p Sec27p Sec21p Bet1p
   KLMA 50390 OG M1 GOG G2 mature COPI G1 [cytoplasm] => KLMA_50390_mature [endoplasmic reticulum]

11565. KLMA_50390_OG_M1_GOG_G2_mature_GLER3_final demand
   KLMA_50390_mature [endoplasmic reticulum] => KLMA_50390_folding [endoplasmic reticulum membrane]

11566. r_1173_7_fwd_complex_formation
   KLMA_50390_folding [endoplasmic reticulum membrane] => r 1173 7 fwd complex [cytoplasm]

11567. r_1173_7_rvs_complex_formation
   KLMA_50390_folding [endoplasmic reticulum membrane] => r 1173 7 rvs complex [cytoplasm]

11568. KLMA_50396_Post_translation_PSTA_sec_BIP_NEFS_complex
   9 ATP [cytoplasm] + 9 H2O [cytoplasm] + KLMA 50396 translocate 3 [cytoplasm] => 9 H+ [cytoplasm] + 9 ADP [cytoplasm] + 9 phosphate [cytoplasm] + KLMA_50396 [endoplasmic reticulum]

11569. KLMA_50396_Survaliancecplx formation of misfoled protein_Yos9p_Hrd1p_Hrd3p
   8 Ubiquitin for Transfer [cytoplasm] + KLMA_50396_misf_G5 [endoplasmic reticulum] => 8 Ubiquitin [cytoplasm] + KLMA 50396 misf G6 [cytoplasm]

11570. KLMA 50396 mature LDSV Arf1p Sec3p Sec5p Sec6p Sec8p Sec10p Sec15p Exo70p Exo84p Sec4p Chc1p Clc1p
   H2O [cytoplasm] + GTP [cytoplasm] + KLMA 50396 mature[Golgi] [Golgi] => H+ [cytoplasm] + phosphate [cytoplasm] + GDP [cytoplasm] + KLMA_50396_folding [cell envelope]

11571. r_1405_9_fwd_complex_formation
   KLMA_50396_folding [cell envelope] => r 1405 9 fwd complex [cytoplasm]

11572. r_1405_9_rvs_complex_formation
   KLMA_50396_folding [cell envelope] => r 1405 9 rvs complex [cytoplasm]

11573. r_1418_12_fwd_complex_formation
   KLMA_50396_folding [cell envelope] => r 1418 12 fwd complex [cytoplasm]

11574. r_1418_12_rvs_complex_formation
   KLMA_50396_folding [cell envelope] => r 1418 12 rvs complex [cytoplasm]

11575. r_1423_10_fwd_complex_formation
   KLMA_50396_folding [cell envelope] => r 1423 10 fwd complex [cytoplasm]

11576. r_1423_10_rvs_complex_formation
   KLMA_50396_folding [cell envelope] => r 1423 10 rvs complex [cytoplasm]

11577. r_1428_4_fwd_complex_formation
   KLMA_50396_folding [cell envelope] => r 1428 4 fwd complex [cytoplasm]

11578. r_1428_4_rvs_complex_formation
   KLMA_50396_folding [cell envelope] => r 1428 4 rvs complex [cytoplasm]

11579. r_1432_8_fwd_complex_formation
   KLMA_50396_folding [cell envelope] => r 1432 8 fwd complex [cytoplasm]

11580. r_1432_8_rvs_complex_formation
   KLMA_50396_folding [cell envelope] => r 1432 8 rvs complex [cytoplasm]

11581. r_1438_4_fwd_complex_formation
   KLMA_50396_folding [cell envelope] => r 1438 4 fwd complex [cytoplasm]

11582. r_1438_4_rvs_complex_formation
   KLMA_50396_folding [cell envelope] => r 1438 4 rvs complex [cytoplasm]

11583. r_1449_9_fwd_complex_formation
   KLMA_50396_folding [cell envelope] => r 1449 9 fwd complex [cytoplasm]

11584. r_1449_9_rvs_complex_formation
   KLMA_50396_folding [cell envelope] => r 1449 9 rvs complex [cytoplasm]

11585. r_1480_9_fwd_complex_formation
   KLMA_50396_folding [cell envelope] => r 1480 9 fwd complex [cytoplasm]

11586. r_1480_9_rvs_complex_formation
   KLMA_50396_folding [cell envelope] => r 1480 9 rvs complex [cytoplasm]

11587. r_1507_4_fwd_complex_formation
   KLMA_50396_folding [cell envelope] => r 1507 4 fwd complex [cytoplasm]

11588. r_1507_4_rvs_complex_formation
   KLMA_50396_folding [cell envelope] => r 1507 4 rvs complex [cytoplasm]

11589. r_1508_4_fwd_complex_formation
   KLMA_50396_folding [cell envelope] => r 1508 4 fwd complex [cytoplasm]

11590. r_1508_4_rvs_complex_formation
   KLMA_50396_folding [cell envelope] => r 1508 4 rvs complex [cytoplasm]

11591. KLMA_50412 Signal peptidase
   H2O [cytoplasm] + KLMA 50412 translocate 3 [cytoplasm] => KLMA_50412 [endoplasmic reticulum] + KLMA_50412_sp [endoplasmic reticulum]

11592. KLMA_50412_ERNG_NG_OSTC_complex ER N-glycosylation
   2 Glucose(3)Mannose(9)GlucoseNAc(2)-PP-dolichol [endoplasmic reticulum] + KLMA_50412 [endoplasmic reticulum] => 2 dolichyl phosphate[endoplasmic reticulum] + KLMA_50412_G3M9 [endoplasmic reticulum]

11593. KLMA_50412_export sp to cytosol
   KLMA_50412_sp [endoplasmic reticulum] => KLMA 50412 sp [cytoplasm]

11594. KLMA_50412_M9_Survaliancecplx formation of misfoled protein_Yos9p_Hrd1p_Hrd3p
   8 Ubiquitin for Transfer [cytoplasm] + KLMA_50412_M9_misf_G5 [endoplasmic reticulum] => 8 Ubiquitin [cytoplasm] + KLMA 50412 M9 misf G6 [cytoplasm]

11595. KLMA 50412 M9 ERAD sec Dsk2p Rad23p Png1p Uba1p complex
   KLMA 50412 M9 misf G6 [cytoplasm] => 4 N-acetyl-alpha-D-glucosamine 1-phosphate [cytoplasm] + 14 D-mannose [endoplasmic reticulum] + KLMA 50412 misfolding [cytoplasm]

11596. KLMA 50412 M8 GNG G4 mature transportFromGolgiToOthercompartment
   KLMA 50412 M8 GNG G4 mature[Golgi] [Golgi] => KLMA 50412 folding [cytoplasm]

11597. KLMA_50433_Post_translation_PSTA_sec_BIP_NEFS_complex
   8 ATP [cytoplasm] + 8 H2O [cytoplasm] + KLMA 50433 translocate 3 [cytoplasm] => 8 H+ [cytoplasm] + 8 ADP [cytoplasm] + 8 phosphate [cytoplasm] + KLMA_50433 [endoplasmic reticulum]

11598. KLMA_50433_Survaliancecplx formation of misfoled protein_Yos9p_Hrd1p_Hrd3p
   8 Ubiquitin for Transfer [cytoplasm] + KLMA_50433_misf_G5 [endoplasmic reticulum] => 8 Ubiquitin [cytoplasm] + KLMA 50433 misf G6 [cytoplasm]

11599. KLMA 50433 mature LDSV Arf1p Sec3p Sec5p Sec6p Sec8p Sec10p Sec15p Exo70p Exo84p Sec4p Chc1p Clc1p
   H2O [cytoplasm] + GTP [cytoplasm] + KLMA 50433 mature[Golgi] [Golgi] => H+ [cytoplasm] + phosphate [cytoplasm] + GDP [cytoplasm] + KLMA_50433_folding [cell envelope]

11600. r_1405_8_fwd_complex_formation
   KLMA_50433_folding [cell envelope] => r 1405 8 fwd complex [cytoplasm]

11601. r_1405_8_rvs_complex_formation
   KLMA_50433_folding [cell envelope] => r 1405 8 rvs complex [cytoplasm]

11602. r_1407_9_fwd_complex_formation
   KLMA_50433_folding [cell envelope] => r 1407 9 fwd complex [cytoplasm]

11603. r_1407_9_rvs_complex_formation
   KLMA_50433_folding [cell envelope] => r 1407 9 rvs complex [cytoplasm]

11604. r_1408_7_fwd_complex_formation
   KLMA_50433_folding [cell envelope] => r 1408 7 fwd complex [cytoplasm]

11605. r_1408_7_rvs_complex_formation
   KLMA_50433_folding [cell envelope] => r 1408 7 rvs complex [cytoplasm]

11606. r_1409_9_fwd_complex_formation
   KLMA_50433_folding [cell envelope] => r 1409 9 fwd complex [cytoplasm]

11607. r_1409_9_rvs_complex_formation
   KLMA_50433_folding [cell envelope] => r 1409 9 rvs complex [cytoplasm]

11608. r_1410_5_fwd_complex_formation
   KLMA_50433_folding [cell envelope] => r 1410 5 fwd complex [cytoplasm]

11609. r_1410_5_rvs_complex_formation
   KLMA_50433_folding [cell envelope] => r 1410 5 rvs complex [cytoplasm]

11610. r_1411_5_fwd_complex_formation
   KLMA_50433_folding [cell envelope] => r 1411 5 fwd complex [cytoplasm]

11611. r_1411_5_rvs_complex_formation
   KLMA_50433_folding [cell envelope] => r 1411 5 rvs complex [cytoplasm]

11612. r_1412_7_fwd_complex_formation
   KLMA_50433_folding [cell envelope] => r 1412 7 fwd complex [cytoplasm]

11613. r_1412_7_rvs_complex_formation
   KLMA_50433_folding [cell envelope] => r 1412 7 rvs complex [cytoplasm]

11614. r_1413_7_fwd_complex_formation
   KLMA_50433_folding [cell envelope] => r 1413 7 fwd complex [cytoplasm]

11615. r_1413_7_rvs_complex_formation
   KLMA_50433_folding [cell envelope] => r 1413 7 rvs complex [cytoplasm]

11616. r_1416_7_fwd_complex_formation
   KLMA_50433_folding [cell envelope] => r 1416 7 fwd complex [cytoplasm]

11617. r_1416_7_rvs_complex_formation
   KLMA_50433_folding [cell envelope] => r 1416 7 rvs complex [cytoplasm]

11618. r_1417_4_fwd_complex_formation
   KLMA_50433_folding [cell envelope] => r 1417 4 fwd complex [cytoplasm]

11619. r_1417_4_rvs_complex_formation
   KLMA_50433_folding [cell envelope] => r 1417 4 rvs complex [cytoplasm]

11620. r_1418_11_fwd_complex_formation
   KLMA_50433_folding [cell envelope] => r 1418 11 fwd complex [cytoplasm]

11621. r_1418_11_rvs_complex_formation
   KLMA_50433_folding [cell envelope] => r 1418 11 rvs complex [cytoplasm]

11622. r_1419_9_fwd_complex_formation
   KLMA_50433_folding [cell envelope] => r 1419 9 fwd complex [cytoplasm]

11623. r_1419_9_rvs_complex_formation
   KLMA_50433_folding [cell envelope] => r 1419 9 rvs complex [cytoplasm]

11624. r_1423_9_fwd_complex_formation
   KLMA_50433_folding [cell envelope] => r 1423 9 fwd complex [cytoplasm]

11625. r_1423_9_rvs_complex_formation
   KLMA_50433_folding [cell envelope] => r 1423 9 rvs complex [cytoplasm]

11626. r_1424_11_fwd_complex_formation
   KLMA_50433_folding [cell envelope] => r 1424 11 fwd complex [cytoplasm]

11627. r_1424_11_rvs_complex_formation
   KLMA_50433_folding [cell envelope] => r 1424 11 rvs complex [cytoplasm]

11628. r_1425_18_fwd_complex_formation
   KLMA_50433_folding [cell envelope] => r 1425 18 fwd complex [cytoplasm]

11629. r_1425_18_rvs_complex_formation
   KLMA_50433_folding [cell envelope] => r 1425 18 rvs complex [cytoplasm]

11630. r_1429_7_fwd_complex_formation
   KLMA_50433_folding [cell envelope] => r 1429 7 fwd complex [cytoplasm]

11631. r_1429_7_rvs_complex_formation
   KLMA_50433_folding [cell envelope] => r 1429 7 rvs complex [cytoplasm]

11632. r_1430_9_fwd_complex_formation
   KLMA_50433_folding [cell envelope] => r 1430 9 fwd complex [cytoplasm]

11633. r_1430_9_rvs_complex_formation
   KLMA_50433_folding [cell envelope] => r 1430 9 rvs complex [cytoplasm]

11634. r_1431_9_fwd_complex_formation
   KLMA_50433_folding [cell envelope] => r 1431 9 fwd complex [cytoplasm]

11635. r_1431_9_rvs_complex_formation
   KLMA_50433_folding [cell envelope] => r 1431 9 rvs complex [cytoplasm]

11636. r_1432_7_fwd_complex_formation
   KLMA_50433_folding [cell envelope] => r 1432 7 fwd complex [cytoplasm]

11637. r_1432_7_rvs_complex_formation
   KLMA_50433_folding [cell envelope] => r 1432 7 rvs complex [cytoplasm]

11638. r_1433_8_fwd_complex_formation
   KLMA_50433_folding [cell envelope] => r 1433 8 fwd complex [cytoplasm]

11639. r_1433_8_rvs_complex_formation
   KLMA_50433_folding [cell envelope] => r 1433 8 rvs complex [cytoplasm]

11640. r_1437_8_fwd_complex_formation
   KLMA_50433_folding [cell envelope] => r 1437 8 fwd complex [cytoplasm]

11641. r_1437_8_rvs_complex_formation
   KLMA_50433_folding [cell envelope] => r 1437 8 rvs complex [cytoplasm]

11642. r_1442_9_fwd_complex_formation
   KLMA_50433_folding [cell envelope] => r 1442 9 fwd complex [cytoplasm]

11643. r_1442_9_rvs_complex_formation
   KLMA_50433_folding [cell envelope] => r 1442 9 rvs complex [cytoplasm]

11644. r_1444_7_fwd_complex_formation
   KLMA_50433_folding [cell envelope] => r 1444 7 fwd complex [cytoplasm]

11645. r_1444_7_rvs_complex_formation
   KLMA_50433_folding [cell envelope] => r 1444 7 rvs complex [cytoplasm]

11646. r_1445_7_fwd_complex_formation
   KLMA_50433_folding [cell envelope] => r 1445 7 fwd complex [cytoplasm]

11647. r_1445_7_rvs_complex_formation
   KLMA_50433_folding [cell envelope] => r 1445 7 rvs complex [cytoplasm]

11648. r_1448_7_fwd_complex_formation
   KLMA_50433_folding [cell envelope] => r 1448 7 fwd complex [cytoplasm]

11649. r_1448_7_rvs_complex_formation
   KLMA_50433_folding [cell envelope] => r 1448 7 rvs complex [cytoplasm]

11650. KLMA_50434 Signal peptidase
   H2O [cytoplasm] + KLMA 50434 translocate 3 [cytoplasm] => KLMA_50434 [endoplasmic reticulum] + KLMA_50434_sp [endoplasmic reticulum]

11651. KLMA_50434_export sp to cytosol
   KLMA_50434_sp [endoplasmic reticulum] => KLMA 50434 sp [cytoplasm]

11652. KLMA_50434_Survaliancecplx formation of misfoled protein_Yos9p_Hrd1p_Hrd3p
   8 Ubiquitin for Transfer [cytoplasm] + KLMA_50434_misf_G5 [endoplasmic reticulum] => 8 Ubiquitin [cytoplasm] + KLMA 50434 misf G6 [cytoplasm]

11653. KLMA 50434 mature LDSV Arf1p Sec3p Sec5p Sec6p Sec8p Sec10p Sec15p Exo70p Exo84p Sec4p Chc1p Clc1p
   H2O [cytoplasm] + GTP [cytoplasm] + KLMA 50434 mature[Golgi] [Golgi] => H+ [cytoplasm] + phosphate [cytoplasm] + GDP [cytoplasm] + KLMA_50434_folding [cell envelope]

11654. r_0146_complex_formation
   KLMA_50434_folding [cell envelope] => r 0146 complex [cytoplasm]

11655. KLMA_50447 Signal peptidase
   H2O [cytoplasm] + KLMA 50447 translocate 3 [cytoplasm] => KLMA_50447 [endoplasmic reticulum] + KLMA_50447_sp [endoplasmic reticulum]

11656. KLMA_50447_export sp to cytosol
   KLMA_50447_sp [endoplasmic reticulum] => KLMA 50447 sp [cytoplasm]

11657. KLMA_50447_ERADM_sec_Sbh1p_Sss1p_Ssh1p_Cdc48p_Ubx2p_Ufd1p_Npl4p_complex
   8 Ubiquitin for Transfer [cytoplasm] + KLMA_50447_misf_G5 [endoplasmic reticulum] => 8 Ubiquitin [cytoplasm] + KLMA 50447 misf G6 [cytoplasm]

11658. KLMA 50447 mature GLER COPI formation Arf1p Gea1p Gea2p Rer1p Erd2p Cop1p Sec26p Sec27p Sec21p Ret2p Sec28p Ret3p
   2 H2O [cytoplasm] + 2 GTP [cytoplasm] + KLMA 50447 mature[Golgi] [Golgi] => 2 H+ [cytoplasm] + 2 phosphate [cytoplasm] + 2 GDP [cytoplasm] + KLMA 50447 mature COPI G1 [cytoplasm]

11659. KLMA 50447 mature GLER COPI uncoating and fission Rer1p Ret2p Cop1p Sec27p Sec21p Bet1p
   KLMA 50447 mature COPI G1 [cytoplasm] => KLMA_50447_mature [endoplasmic reticulum]

11660. KLMA_50447_mature_GLER3_final demand
   KLMA_50447_mature [endoplasmic reticulum] => KLMA_50447_folding [endoplasmic reticulum membrane]

11661. r_1625_2_fwd_complex_formation
   KLMA_50447_folding [endoplasmic reticulum membrane] => r 1625 2 fwd complex [cytoplasm]

11662. r_1625_2_rvs_complex_formation
   KLMA_50447_folding [endoplasmic reticulum membrane] => r 1625 2 rvs complex [cytoplasm]

11663. Importing KLMA_50469 into m
   KLMA 50469 peptide [cytoplasm] => KLMA 50469 peptide [mitochondrion]

11664. export KLMA_50469 subunit from m
   KLMA 50469 subunit [mitochondrion] => KLMA 50469 subunit [cytoplasm]

11665. KLMA_50482 Signal peptidase
   H2O [cytoplasm] + KLMA 50482 translocate 3 [cytoplasm] => KLMA_50482 [endoplasmic reticulum] + KLMA_50482_sp [endoplasmic reticulum]

11666. KLMA_50482_export sp to cytosol
   KLMA_50482_sp [endoplasmic reticulum] => KLMA 50482 sp [cytoplasm]

11667. KLMA_50482_Survaliancecplx formation of misfoled protein_Yos9p_Hrd1p_Hrd3p
   8 Ubiquitin for Transfer [cytoplasm] + KLMA_50482_misf_G5 [endoplasmic reticulum] => 8 Ubiquitin [cytoplasm] + KLMA 50482 misf G6 [cytoplasm]

11668. KLMA 50482 mature LDSV Arf1p Sec3p Sec5p Sec6p Sec8p Sec10p Sec15p Exo70p Exo84p Sec4p Chc1p Clc1p
   H2O [cytoplasm] + GTP [cytoplasm] + KLMA 50482 mature[Golgi] [Golgi] => H+ [cytoplasm] + phosphate [cytoplasm] + GDP [cytoplasm] + KLMA_50482_folding [cell envelope]

11669. r_1591_1_fwd_complex_formation
   KLMA_50482_folding [cell envelope] => r 1591 1 fwd complex [cytoplasm]

11670. r_1591_1_rvs_complex_formation
   KLMA_50482_folding [cell envelope] => r 1591 1 rvs complex [cytoplasm]

11671. r_1594_fwd_complex_formation
   KLMA_50482_folding [cell envelope] => r 1594 fwd complex [cytoplasm]

11672. r_1594_rvs_complex_formation
   KLMA_50482_folding [cell envelope] => r 1594 rvs complex [cytoplasm]

11673. r_1674_fwd_complex_formation
   KLMA_50482_folding [cell envelope] => r 1674 fwd complex [cytoplasm]

11674. r_1674_rvs_complex_formation
   KLMA_50482_folding [cell envelope] => r 1674 rvs complex [cytoplasm]

11675. r_1683_fwd_complex_formation
   KLMA_50482_folding [cell envelope] => r 1683 fwd complex [cytoplasm]

11676. r_1683_rvs_complex_formation
   KLMA_50482_folding [cell envelope] => r 1683 rvs complex [cytoplasm]

11677. r_1686_fwd_complex_formation
   KLMA_50482_folding [cell envelope] => r 1686 fwd complex [cytoplasm]

11678. r_1686_rvs_complex_formation
   KLMA_50482_folding [cell envelope] => r 1686 rvs complex [cytoplasm]

11679. r_1691_fwd_complex_formation
   KLMA_50482_folding [cell envelope] => r 1691 fwd complex [cytoplasm]

11680. r_1691_rvs_complex_formation
   KLMA_50482_folding [cell envelope] => r 1691 rvs complex [cytoplasm]

11681. r_1693_fwd_complex_formation
   KLMA_50482_folding [cell envelope] => r 1693 fwd complex [cytoplasm]

11682. r_1693_rvs_complex_formation
   KLMA_50482_folding [cell envelope] => r 1693 rvs complex [cytoplasm]

11683. r_1707_fwd_complex_formation
   KLMA_50482_folding [cell envelope] => r 1707 fwd complex [cytoplasm]

11684. r_1707_rvs_complex_formation
   KLMA_50482_folding [cell envelope] => r 1707 rvs complex [cytoplasm]

11685. r_1714_fwd_complex_formation
   KLMA_50482_folding [cell envelope] => r 1714 fwd complex [cytoplasm]

11686. r_1714_rvs_complex_formation
   KLMA_50482_folding [cell envelope] => r 1714 rvs complex [cytoplasm]

11687. r_1717_fwd_complex_formation
   KLMA_50482_folding [cell envelope] => r 1717 fwd complex [cytoplasm]

11688. r_1717_rvs_complex_formation
   KLMA_50482_folding [cell envelope] => r 1717 rvs complex [cytoplasm]

11689. Importing KLMA_50493 into m
   KLMA 50493 peptide [cytoplasm] => KLMA 50493 peptide [mitochondrion]

11690. export KLMA_50493 subunit from m
   KLMA 50493 subunit [mitochondrion] => KLMA 50493 subunit [cytoplasm]

11691. KLMA_50506 Signal peptidase
   H2O [cytoplasm] + KLMA 50506 translocate 3 [cytoplasm] => KLMA_50506 [endoplasmic reticulum] + KLMA_50506_sp [endoplasmic reticulum]

11692. KLMA_50506_OG_EROG_Pmt2p_Pmt5p_Pmt1p_Pmt6p_Pmt4p_Pmt3p_complex ER O-glycosylation
   dolichyl D-mannosyl phosphate [endoplasmic reticulum] + KLMA_50506 [endoplasmic reticulum] => dolichyl phosphate[endoplasmic reticulum] + KLMA_50506_OG_M1 [endoplasmic reticulum]

11693. KLMA_50506_OG_M1_ERNG_NG_OSTC_complex ER N-glycosylation
   5 Glucose(3)Mannose(9)GlucoseNAc(2)-PP-dolichol [endoplasmic reticulum] + KLMA_50506_OG_M1 [endoplasmic reticulum] => 5 dolichyl phosphate[endoplasmic reticulum] + KLMA_50506_OG_M1_G3M9 [endoplasmic reticulum]

11694. KLMA_50506_export sp to cytosol
   KLMA_50506_sp [endoplasmic reticulum] => KLMA 50506 sp [cytoplasm]

11695. KLMA_50506_OG_M1_M9_Survaliancecplx formation of misfoled protein_Yos9p_Hrd1p_Hrd3p
   8 Ubiquitin for Transfer [cytoplasm] + KLMA_50506_OG_M1_M9_misf_G5 [endoplasmic reticulum] => 8 Ubiquitin [cytoplasm] + KLMA 50506 OG M1 M9 misf G6 [cytoplasm]

11696. KLMA 50506 OG M1 M9 ERAD sec Dsk2p Rad23p Png1p Uba1p complex
   KLMA 50506 OG M1 M9 misf G6 [cytoplasm] => 10 N-acetyl-alpha-D-glucosamine 1-phosphate [cytoplasm] + 36 D-mannose [endoplasmic reticulum] + KLMA 50506 misfolding [cytoplasm]

11697. KLMA 50506 OG M1 M8 GNG G4 GOG G2 mature LDSV Arf1p Sec3p Sec5p Sec6p Sec8p Sec10p Sec15p Exo70p Exo84p Sec4p Chc1p Clc1p
   H2O [cytoplasm] + GTP [cytoplasm] + KLMA 50506 OG M1 M8 GNG G4 GOG G2 mature[Golgi] [Golgi] => H+ [cytoplasm] + phosphate [cytoplasm] + GDP [cytoplasm] + KLMA_50506_folding [cell envelope]

11698. r_1498_fwd_complex_formation
   KLMA_50506_folding [cell envelope] => r 1498 fwd complex [cytoplasm]

11699. r_1498_rvs_complex_formation
   KLMA_50506_folding [cell envelope] => r 1498 rvs complex [cytoplasm]

11700. KLMA_50507_Post_translation_PSTA_sec_BIP_NEFS_complex
   21 ATP [cytoplasm] + 21 H2O [cytoplasm] + KLMA 50507 translocate 3 [cytoplasm] => 21 H+ [cytoplasm] + 21 ADP [cytoplasm] + 21 phosphate [cytoplasm] + KLMA_50507 [endoplasmic reticulum]

11701. KLMA_50507_Survaliancecplx formation of misfoled protein_Yos9p_Hrd1p_Hrd3p
   8 Ubiquitin for Transfer [cytoplasm] + KLMA_50507_misf_G5 [endoplasmic reticulum] => 8 Ubiquitin [cytoplasm] + KLMA 50507 misf G6 [cytoplasm]

11702. KLMA 50507 mature LDSV Arf1p Sec3p Sec5p Sec6p Sec8p Sec10p Sec15p Exo70p Exo84p Sec4p Chc1p Clc1p
   H2O [cytoplasm] + GTP [cytoplasm] + KLMA 50507 mature[Golgi] [Golgi] => H+ [cytoplasm] + phosphate [cytoplasm] + GDP [cytoplasm] + KLMA_50507_folding [cell envelope]

11703. r_1318_24_complex_formation
   KLMA_50507_folding [cell envelope] => r 1318 24 complex [cytoplasm]

11704. r_1319_24_fwd_complex_formation
   KLMA_50507_folding [cell envelope] => r 1319 24 fwd complex [cytoplasm]

11705. r_1319_24_rvs_complex_formation
   KLMA_50507_folding [cell envelope] => r 1319 24 rvs complex [cytoplasm]

11706. r_1322_14_complex_formation
   KLMA_50507_folding [cell envelope] => r 1322 14 complex [cytoplasm]

11707. r_1327_24_complex_formation
   KLMA_50507_folding [cell envelope] => r 1327 24 complex [cytoplasm]

11708. r_1330_24_complex_formation
   KLMA_50507_folding [cell envelope] => r 1330 24 complex [cytoplasm]

11709. r_1332_19_complex_formation
   KLMA_50507_folding [cell envelope] => r 1332 19 complex [cytoplasm]

11710. r_1340_15_complex_formation
   KLMA_50507_folding [cell envelope] => r 1340 15 complex [cytoplasm]

11711. r_1342_24_complex_formation
   KLMA_50507_folding [cell envelope] => r 1342 24 complex [cytoplasm]

11712. r_1345_18_complex_formation
   KLMA_50507_folding [cell envelope] => r 1345 18 complex [cytoplasm]

11713. r_1354_25_complex_formation
   KLMA_50507_folding [cell envelope] => r 1354 25 complex [cytoplasm]

11714. r_1356_23_complex_formation
   KLMA_50507_folding [cell envelope] => r 1356 23 complex [cytoplasm]

11715. r_1357_26_complex_formation
   KLMA_50507_folding [cell envelope] => r 1357 26 complex [cytoplasm]

11716. r_1359_14_complex_formation
   KLMA_50507_folding [cell envelope] => r 1359 14 complex [cytoplasm]

11717. r_1361_25_complex_formation
   KLMA_50507_folding [cell envelope] => r 1361 25 complex [cytoplasm]

11718. r_1362_17_complex_formation
   KLMA_50507_folding [cell envelope] => r 1362 17 complex [cytoplasm]

11719. r_1363_26_complex_formation
   KLMA_50507_folding [cell envelope] => r 1363 26 complex [cytoplasm]

11720. r_1364_24_complex_formation
   KLMA_50507_folding [cell envelope] => r 1364 24 complex [cytoplasm]

11721. r_1365_28_complex_formation
   KLMA_50507_folding [cell envelope] => r 1365 28 complex [cytoplasm]

11722. r_1367_26_complex_formation
   KLMA_50507_folding [cell envelope] => r 1367 26 complex [cytoplasm]

11723. r_1368_24_complex_formation
   KLMA_50507_folding [cell envelope] => r 1368 24 complex [cytoplasm]

11724. r_1369_25_complex_formation
   KLMA_50507_folding [cell envelope] => r 1369 25 complex [cytoplasm]

11725. r_1370_15_complex_formation
   KLMA_50507_folding [cell envelope] => r 1370 15 complex [cytoplasm]

11726. r_1371_25_complex_formation
   KLMA_50507_folding [cell envelope] => r 1371 25 complex [cytoplasm]

11727. r_1373_25_complex_formation
   KLMA_50507_folding [cell envelope] => r 1373 25 complex [cytoplasm]

11728. r_1374_24_complex_formation
   KLMA_50507_folding [cell envelope] => r 1374 24 complex [cytoplasm]

11729. r_1375_25_complex_formation
   KLMA_50507_folding [cell envelope] => r 1375 25 complex [cytoplasm]

11730. r_1376_24_complex_formation
   KLMA_50507_folding [cell envelope] => r 1376 24 complex [cytoplasm]

11731. r_1377_26_complex_formation
   KLMA_50507_folding [cell envelope] => r 1377 26 complex [cytoplasm]

11732. r_1378_26_complex_formation
   KLMA_50507_folding [cell envelope] => r 1378 26 complex [cytoplasm]

11733. r_1379_25_complex_formation
   KLMA_50507_folding [cell envelope] => r 1379 25 complex [cytoplasm]

11734. r_1401_24_complex_formation
   KLMA_50507_folding [cell envelope] => r 1401 24 complex [cytoplasm]

11735. r_1402_24_complex_formation
   KLMA_50507_folding [cell envelope] => r 1402 24 complex [cytoplasm]

11736. r_1403_24_complex_formation
   KLMA_50507_folding [cell envelope] => r 1403 24 complex [cytoplasm]

11737. r_1559_24_complex_formation
   KLMA_50507_folding [cell envelope] => r 1559 24 complex [cytoplasm]

11738. r_1560_24_complex_formation
   KLMA_50507_folding [cell envelope] => r 1560 24 complex [cytoplasm]

11739. Importing KLMA_50513 into m
   KLMA 50513 peptide [cytoplasm] => KLMA 50513 peptide [mitochondrion]

11740. export KLMA_50513 subunit from m
   KLMA 50513 subunit [mitochondrion] => KLMA 50513 subunit [cytoplasm]

11741. KLMA_50550_Post_translation_PSTA_sec_BIP_NEFS_complex
   4 ATP [cytoplasm] + 4 H2O [cytoplasm] + KLMA 50550 translocate 3 [cytoplasm] => 4 H+ [cytoplasm] + 4 ADP [cytoplasm] + 4 phosphate [cytoplasm] + KLMA_50550 [endoplasmic reticulum]

11742. KLMA_50550_Survaliancecplx formation of misfoled protein_Yos9p_Hrd1p_Hrd3p
   8 Ubiquitin for Transfer [cytoplasm] + KLMA_50550_misf_G5 [endoplasmic reticulum] => 8 Ubiquitin [cytoplasm] + KLMA 50550 misf G6 [cytoplasm]

11743. KLMA 50550 mature LDSV Arf1p Sec3p Sec5p Sec6p Sec8p Sec10p Sec15p Exo70p Exo84p Sec4p Chc1p Clc1p
   H2O [cytoplasm] + GTP [cytoplasm] + KLMA 50550 mature[Golgi] [Golgi] => H+ [cytoplasm] + phosphate [cytoplasm] + GDP [cytoplasm] + KLMA_50550_folding [cell envelope]

11744. r_1223_9_complex_formation
   KLMA_50550_folding [cell envelope] => r 1223 9 complex [cytoplasm]

11745. r_1225_9_complex_formation
   KLMA_50550_folding [cell envelope] => r 1225 9 complex [cytoplasm]

11746. r_1227_8_complex_formation
   KLMA_50550_folding [cell envelope] => r 1227 8 complex [cytoplasm]

11747. r_1229_8_complex_formation
   KLMA_50550_folding [cell envelope] => r 1229 8 complex [cytoplasm]

11748. r_1231_8_complex_formation
   KLMA_50550_folding [cell envelope] => r 1231 8 complex [cytoplasm]

11749. r_1280_8_complex_formation
   KLMA_50550_folding [cell envelope] => r 1280 8 complex [cytoplasm]

11750. r_1287_8_complex_formation
   KLMA_50550_folding [cell envelope] => r 1287 8 complex [cytoplasm]

11751. r_1290_8_complex_formation
   KLMA_50550_folding [cell envelope] => r 1290 8 complex [cytoplasm]

11752. r_1300_7_complex_formation
   KLMA_50550_folding [cell envelope] => r 1300 7 complex [cytoplasm]

11753. r_1302_8_complex_formation
   KLMA_50550_folding [cell envelope] => r 1302 8 complex [cytoplasm]

11754. KLMA_50573 Signal peptidase
   H2O [cytoplasm] + KLMA 50573 translocate 3 [cytoplasm] => KLMA_50573 [endoplasmic reticulum] + KLMA_50573_sp [endoplasmic reticulum]

11755. KLMA_50573_ERNG_NG_OSTC_complex ER N-glycosylation
   2 Glucose(3)Mannose(9)GlucoseNAc(2)-PP-dolichol [endoplasmic reticulum] + KLMA_50573 [endoplasmic reticulum] => 2 dolichyl phosphate[endoplasmic reticulum] + KLMA_50573_G3M9 [endoplasmic reticulum]

11756. KLMA_50573_export sp to cytosol
   KLMA_50573_sp [endoplasmic reticulum] => KLMA 50573 sp [cytoplasm]

11757. KLMA 50573 M9 ERADM sec Sbh1p Sss1p Ssh1p Cdc48p Ubx2p Ufd1p Npl4p complex
   8 Ubiquitin for Transfer [cytoplasm] + KLMA_50573_M9_misf_G5 [endoplasmic reticulum] => 8 Ubiquitin [cytoplasm] + KLMA 50573 M9 misf G6 [cytoplasm]

11758. KLMA 50573 M9 ERAD sec Dsk2p Rad23p Png1p Uba1p complex
   KLMA 50573 M9 misf G6 [cytoplasm] => 4 N-acetyl-alpha-D-glucosamine 1-phosphate [cytoplasm] + 14 D-mannose [endoplasmic reticulum] + KLMA 50573 misfolding [cytoplasm]

11759. KLMA 50573 M8 GNG G4 mature GLER COPI formation Arf1p Gea1p Gea2p Rer1p Erd2p Cop1p Sec26p Sec27p Sec21p Ret2p Sec28p Ret3p
   2 H2O [cytoplasm] + 2 GTP [cytoplasm] + KLMA 50573 M8 GNG G4 mature[Golgi] [Golgi] => 2 H+ [cytoplasm] + 2 phosphate [cytoplasm] + 2 GDP [cytoplasm] + KLMA 50573 M8 GNG G4 mature COPI G1 [cytoplasm]

11760. KLMA 50573 M8 GNG G4 mature GLER COPI uncoating and fission Rer1p Ret2p Cop1p Sec27p Sec21p Bet1p
   KLMA 50573 M8 GNG G4 mature COPI G1 [cytoplasm] => KLMA_50573_mature [endoplasmic reticulum]

11761. KLMA_50573_M8_GNG_G4_mature_GLER3_final demand
   KLMA_50573_mature [endoplasmic reticulum] => KLMA_50573_folding [endoplasmic reticulum membrane]

11762. r_1601_fwd_complex_formation
   KLMA_50573_folding [endoplasmic reticulum membrane] => r 1601 fwd complex [cytoplasm]

11763. r_1601_rvs_complex_formation
   KLMA_50573_folding [endoplasmic reticulum membrane] => r 1601 rvs complex [cytoplasm]

11764. r_1722_fwd_complex_formation
   KLMA_50573_folding [endoplasmic reticulum membrane] => r 1722 fwd complex [cytoplasm]

11765. r_1722_rvs_complex_formation
   KLMA_50573_folding [endoplasmic reticulum membrane] => r 1722 rvs complex [cytoplasm]

11766. KLMA_50578_Post_translation_PSTA_sec_BIP_NEFS_complex
   8 ATP [cytoplasm] + 8 H2O [cytoplasm] + KLMA 50578 translocate 3 [cytoplasm] => 8 H+ [cytoplasm] + 8 ADP [cytoplasm] + 8 phosphate [cytoplasm] + KLMA_50578 [endoplasmic reticulum]

11767. KLMA_50578_Survaliancecplx formation of misfoled protein_Yos9p_Hrd1p_Hrd3p
   8 Ubiquitin for Transfer [cytoplasm] + KLMA_50578_misf_G5 [endoplasmic reticulum] => 8 Ubiquitin [cytoplasm] + KLMA 50578 misf G6 [cytoplasm]

11768. KLMA 50578 mature GLER COPI formation Arf1p Gea1p Gea2p Rer1p Erd2p Cop1p Sec26p Sec27p Sec21p Ret2p Sec28p Ret3p
   2 H2O [cytoplasm] + 2 GTP [cytoplasm] + KLMA 50578 mature[Golgi] [Golgi] => 2 H+ [cytoplasm] + 2 phosphate [cytoplasm] + 2 GDP [cytoplasm] + KLMA 50578 mature COPI G1 [cytoplasm]

11769. KLMA 50578 mature GLER COPI uncoating and fission Rer1p Ret2p Cop1p Sec27p Sec21p Bet1p
   KLMA 50578 mature COPI G1 [cytoplasm] => KLMA_50578_mature [endoplasmic reticulum]

11770. Importing KLMA_50581 into m
   KLMA 50581 peptide [cytoplasm] => KLMA 50581 peptide [mitochondrion]

11771. export KLMA_50581 subunit from m
   KLMA 50581 subunit [mitochondrion] => KLMA 50581 subunit [cytoplasm]

11772. KLMA_50597 Signal peptidase
   H2O [cytoplasm] + KLMA 50597 translocate 3 [cytoplasm] => KLMA_50597 [endoplasmic reticulum] + KLMA_50597_sp [endoplasmic reticulum]

11773. KLMA_50597_export sp to cytosol
   KLMA_50597_sp [endoplasmic reticulum] => KLMA 50597 sp [cytoplasm]

11774. KLMA_50597_ERADM_sec_Sbh1p_Sss1p_Ssh1p_Cdc48p_Ubx2p_Ufd1p_Npl4p_complex
   8 Ubiquitin for Transfer [cytoplasm] + KLMA_50597_misf_G5 [endoplasmic reticulum] => 8 Ubiquitin [cytoplasm] + KLMA 50597 misf G6 [cytoplasm]

11775. KLMA 50597 mature GLER COPI formation Arf1p Gea1p Gea2p Rer1p Erd2p Cop1p Sec26p Sec27p Sec21p Ret2p Sec28p Ret3p
   2 H2O [cytoplasm] + 2 GTP [cytoplasm] + KLMA 50597 mature[Golgi] [Golgi] => 2 H+ [cytoplasm] + 2 phosphate [cytoplasm] + 2 GDP [cytoplasm] + KLMA 50597 mature COPI G1 [cytoplasm]

11776. KLMA 50597 mature GLER COPI uncoating and fission Rer1p Ret2p Cop1p Sec27p Sec21p Bet1p
   KLMA 50597 mature COPI G1 [cytoplasm] => KLMA_50597_mature [endoplasmic reticulum]

11777. KLMA_50597_mature_GLER3_final demand
   KLMA_50597_mature [endoplasmic reticulum] => KLMA_50597_folding [endoplasmic reticulum membrane]

Subsystem: Transport